Reactions with no subsystem in an organism or community that the file does not name
Subsystem of bc1003 (lanl/metconsin), a genome-scale metabolic model of an organism or community that the file does not name. It holds 16 reactions and 8 genes.

1. DNA replication (rxn13783_c0)
   → DNA replication  (cytosol)
   Genes: JLEPOKFL_02029 and JLEPOKFL_05099 and JLEPOKFL_04462 and JLEPOKFL_04408 and JLEPOKFL_04293 and JLEPOKFL_02218 and JLEPOKFL_05098

2. GramNegativeBiomass auto biomass (bio1_biomass)
   0.0841036 CTP + 0.00280616 Mg + 0.0207148 dCTP + 0.184355 L-Proline + 0.0311453 Stearoylcardiolipin (B. subtilis) + 0.00280616 5-Methyltetrahydrofolate + 0.219088 L-Glutamate + 0.00280616 Heme + 0.00280616 Zn2+ + 0.00280616 Ubiquinone-8 + 0.154519 L-Phenylalanine + 0.0207148 dGTP + 0.00280616 Riboflavin + 0.285438 L-Lysine + 0.00280616 TPP + 0.00280616 NAD + 0.50987 Glycine + 0.00280616 ACP + 0.0250106 core oligosaccharide lipid A + 0.00280616 Mn2+ + 0.427934 L-Alanine + 0.00280616 Menaquinone 8 + 0.0250106 Peptidoglycan polymer (n subunits) + 0.0908319 UTP + 0.200831 L-Asparagine + 0.0311453 phosphatidylethanolamine dioctadecanoyl + 0.00280616 NADP + 0.120677 L-Tyrosine + DNA replication + 0.00280616 fe3 + 0.00280616 Putrescine + 0.0113217 dATP + Protein biosynthesis + 0.00280616 10-Formyltetrahydrofolate + 0.00280616 S-Adenosyl-L-methionine + 35.5403 H2O + 0.135407 GTP + 0.375389 L-Leucine + 0.246697 L-Arginine + 0.200831 L-Aspartate + 0.00280616 Sulfate + 0.00280616 Cl- + 0.179456 L-Serine + 0.00280616 Cu2+ + 0.00280616 Co2+ + 0.00280616 Ca2+ + 0.219088 L-Glutamine + 0.00280616 FAD + 0.0250106 Bactoprenyl diphosphate + 0.00280616 GSH + 0.00280616 K+ + 0.0761465 L-Cysteine + 0.00280616 CoA + 0.00280616 Siroheme + 0.00280616 Tetrahydrofolate + 0.00280616 Spermidine + 0.00280616 Pyridoxal phosphate + 0.0472019 L-Tryptophan + 0.211073 L-Threonine + 40.1102 ATP + 0.0792636 L-Histidine + 0.127801 L-Methionine + 0.0311453 Phosphatidylglycerol dioctadecanoyl + 0.00280616 UDP-N-acetylglucosamine + 0.00280616 BIOT + 0.00280616 Fe2+ + 0.0113217 TTP + RNA transcription + 0.00280616 2-Demethylmenaquinone 8 + 0.352233 L-Valine + 0.00280616 FMN + 0.241799 L-Isoleucine + 0.00280616 Calomide → 0.00280616 Cobinamide + Biomass + 39.9972 Phosphate + 40 H+ + 40 ADP + 0.0250106 Peptidoglycan polymer (n-1 subunits) + 0.484591 PPi + 0.00280616 apo-ACP + 0.00280616 Dimethylbenzimidazole  (cytosol)

3. Peptidoglycan subunit synthesis (rxn10199_c0)
   Undecaprenyl-diphospho-N-acetylmuramoyl--N-acetylglucosamine-L-ala-D-glu-meso-2-6-diaminopimeloyl-D-ala-D-ala + Peptidoglycan polymer (n-1 subunits) → Peptidoglycan polymer (n subunits) + Bactoprenyl diphosphate  (cytosol)

4. RNA transcription (rxn13784_c0)
   → RNA transcription  (cytosol)
   Genes: JLEPOKFL_04631

5. rxn04132 (rxn04132_c0)
   H2O + 5-Hydroxyisourate → CO2 + H+ + (R)-Allantoin  (cytosol)

6. rxn04133 (rxn04133_c0)
   H2O + 5-Hydroxyisourate → CO2 + H+ + Allantoin  (cytosol)

7. RXN-13329 (rxn23589_c0)
   NH3 + Glyoxalate → H2O + Iminoglycine  (cytosol)

8. 2-octaprenylphenol hydroxylase (rxn12225_c0)
   O2 + 2 2-Octaprenylphenol → 2 2-Octaprenyl-6-hydroxyphenol  (cytosol)

9. stearoyl-cardiolipin synthase (rxn10336_c0)
   2 Phosphatidylglycerol dioctadecanoyl → Glycerol + Stearoylcardiolipin (B. subtilis)  (cytosol)

10. rxn12008 (rxn12008_c0), EC 2.5.1.-
   Isopentenyldiphosphate + all-trans-Heptaprenyl diphosphate → PPi + H+ + Farnesylfarnesylgeraniol  (cytosol)

11. Glucosamine-6-phosphate deaminase (rxn13141_c0)
   NH3 + D-fructose-6-phosphate → D-Glucosamine1-phosphate + H2O  (cytosol)

12. menaquinone biosynthesis protein-related (rxn04675_c0), EC 2.5.1.64, 4.1.1.71, 4.1.3.-
   2-Oxoglutarate + Isochorismate + H+ → Pyruvate + CO2 + SHCHC  (cytosol)

13. pyruvate ferredoxin oxidoreductase (rxn05938_c0), EC 1.2.7.1
   Pyruvate + Oxidizedferredoxin + CoA → H+ + CO2 + Reducedferredoxin + Acetyl-CoA  (cytosol)

14. 3-deoxy-D-manno-octulosonate D-arabinose-lyase (pyruvate-forming) (rxn01151_c0), EC 4.1.2.23
   D-Arabinose + Pyruvate → KDO  (cytosol)

15. NAD kinase (dCTP) (rxn10059_c0), EC 2.7.1.23
   H+ + dCDP + NADP → NAD + dCTP  (cytosol)

16. 2-octaprenyl-6-methoxyphenol hydroxylase (rxn12224_c0)
   2-Octaprenyl-6-methoxyphenol + O2 → 2-Octaprenyl-6-methoxy-1,4-benzoquinone + H2O  (cytosol)

Genes: JLEPOKFL_02029, JLEPOKFL_05099, JLEPOKFL_04462, JLEPOKFL_04408, JLEPOKFL_04293, JLEPOKFL_02218, JLEPOKFL_05098, JLEPOKFL_04631